One subsystem of AGORA2 Enterococcus faecium E1573, a genome-scale metabolic model of Enterococcus faecium E1573, version 2.01: 18 reactions and 3 genes.

- L-alanyl-L-aspartate + H2O ⇌ L-alanine + L-aspartate in the cytosol. Hydrolysis of L-alanyl-L-aspartate (EC 3.4.11.23), encoded by OI5_RS17235 or OI5_RS17000 or OI5_RS19515.
- L-alanyl-L-glutamine + H2O ⇌ L-alanine + L-glutamine in the cytosol. Hydrolysis of L-alanyl-L-glutamine (EC 3.4.11.23), encoded by OI5_RS17235 or OI5_RS17000 or OI5_RS19515.
- L-alanyl-L-glutamate + H2O ⇌ L-alanine + L-glutamate in the cytosol. Hydrolysis of L-alanyl-L-glutamate (EC 3.4.11.23), encoded by OI5_RS17235 or OI5_RS17000 or OI5_RS19515.
- L-alanylglycine + H2O ⇌ L-alanine + Glycine in the cytosol. Hydrolysis of L-alanylglycine (EC 3.4.11.23), encoded by OI5_RS17235 or OI5_RS17000 or OI5_RS19515.
- L-alanyl-L-histidine + H2O ⇌ L-alanine + L-histidine in the cytosol. Hydrolysis of L-alanyl-L-histidine (EC 3.4.11.23), encoded by OI5_RS17235 or OI5_RS17000 or OI5_RS19515.
- L-alanyl-L-leucine + H2O ⇌ L-alanine + L-leucine in the cytosol. Hydrolysis of L-alanyl-L-leucine (EC 3.4.11.23), encoded by OI5_RS17235 or OI5_RS17000 or OI5_RS19515.
- L-alanyl-L-threonine + H2O ⇌ L-alanine + L-threonine in the cytosol. Hydrolysis of L-alanyl-L-threonine (EC 3.4.11.23), encoded by OI5_RS17235 or OI5_RS17000 or OI5_RS19515.
- H2O + L-methionyl-L-alanine ⇌ L-alanine + L-methionine in the cytosol. Hydrolysis of L-methionyl-L-alanine (EC 3.4.11.23), encoded by OI5_RS17235 or OI5_RS17000 or OI5_RS19515.
- Glycyl-L-methionine + H2O ⇌ Glycine + L-methionine in the cytosol. Hydrolysis of Glycyl-L-methionine (EC 3.4.11.23), encoded by OI5_RS17235 or OI5_RS17000 or OI5_RS19515.
- Glycyl-L-asparagine + H2O ⇌ L-asparagine + Glycine in the cytosol. Hydrolysis of Glycyl-L-asparagine (EC 3.4.11.23), encoded by OI5_RS17235 or OI5_RS17000 or OI5_RS19515.
- Glycyl-L-aspartate + H2O ⇌ L-aspartate + Glycine in the cytosol. Hydrolysis of Glycyl-L-aspartate (EC 3.4.11.23), encoded by OI5_RS17235 or OI5_RS17000 or OI5_RS19515.
- Glycyl-L-glutamine + H2O ⇌ L-glutamine + Glycine in the cytosol. Hydrolysis of Glycyl-L-glutamine (EC 3.4.11.23), encoded by OI5_RS17235 or OI5_RS17000 or OI5_RS19515.
- Glycyl-L-glutamate + H2O ⇌ L-glutamate + Glycine in the cytosol. Hydrolysis of Glycyl-L-glutamate (EC 3.4.11.23), encoded by OI5_RS17235 or OI5_RS17000 or OI5_RS19515.
- Glycylleucine + H2O ⇌ Glycine + L-leucine in the cytosol. Hydrolysis of Glycylleucine (EC 3.4.11.2), encoded by OI5_RS17235 or OI5_RS17000 or OI5_RS19515.
- Glycylphenylalanine + H2O ⇌ Glycine + L-phenylalanine in the cytosol. Hydrolysis of Glycylphenylalanine (EC 3.4.11.2), encoded by OI5_RS17235 or OI5_RS17000 or OI5_RS19515.
- Glycylproline + H2O ⇌ Glycine + L-proline in the cytosol. Hydrolysis of Prolylglycine (EC 3.4.13.18), encoded by OI5_RS17235 or OI5_RS17000 or OI5_RS19515.
- Glycyl-L-tyrosine + H2O ⇌ Glycine + L-tyrosine in the cytosol. Hydrolysis of Glycyl-L-tyrosine (EC 3.4.11.23), encoded by OI5_RS17235 or OI5_RS17000 or OI5_RS19515.
- Gly-Cys + H2O → L-cysteine + Glycine in the cytosol. Gly-Cys aminopeptidase, encoded by OI5_RS17235 or OI5_RS17000 or OI5_RS19515.

Genes: OI5_RS17235, OI5_RS17000, OI5_RS19515

Subsystem: Peptide metabolism